Path2Models BMID000000140684: Geraniol degradation
Organism: Acinetobacter baumannii (strain AB307-0294)
15 reactions and 20 genes.
The model assigns no subsystems; reactions are grouped by the KEGG pathway of their KEGG reaction, so a group may be only a fragment of its pathway. Arrows are two-way because the pipeline did not curate directions.

1. 3-methylcrotonyl-CoA:acetyl-CoA C-acyltransferase (MNXR17834_i), EC 2.3.1.16
   CoA + 5-methyl-3-oxo-4-hexenoyl-CoA <-> acetyl-CoA(4-) + 3-methylbut-2-enoyl-CoA  (intracellular)
   Genes: ABBFA_003231

2. 7-methyl-3-oxo-6-octenoyl-CoA:acetyl-CoA C-acyltransferase (MNXR60653_i), EC 2.3.1.-, 2.3.1.16
   CoA + 7-methyl-3-oxooct-6-enoyl-CoA OK <-> acetyl-CoA(4-) + 5-methylhex-4-enoyl-CoA  (intracellular)
   Genes: ABBFA_003231

3. R08092 (MNXR60654_i), EC 1.3.99.-
   FADH2 + (2E)-5-methylhexa-2,4-dienoyl-CoA <-> 5-methylhex-4-enoyl-CoA + FAD  (intracellular)
   Genes: ABBFA_000400 or ABBFA_000575 or ABBFA_000576 or ABBFA_001318 or ABBFA_001856 or ABBFA_002126 or ABBFA_003413

4. Geranoyl-CoA:carbon-dioxide ligase (ADP-forming) (MNXR59486_i), EC 6.4.1.5
   2 H(+) + 3-(4-methylpent-3-en-1-yl)pent-2-enedioyl-CoA + ADP + phosphate <-> ATP + bicarbonate + Geranoyl-CoA  (intracellular)
   Genes: ABBFA_000508 or ABBFA_000511

5. R08089 (MNXR60652_i), EC 1.3.99.-
   AH2 + Geranoyl-CoA <-> citronellyll-CoA + an oxidized electron acceptor  (intracellular)
   Genes: ABBFA_000509

6. citronellyl-CoA ligase (MNXR17828_i), EC 6.2.1.-
   diphosphate(3-) + AMP + citronellyll-CoA <-> CoA + ATP + citronellate  (intracellular)
   Genes: ABBFA_003136

7. R08087 (MNXR17827_i), EC 1.2.1.-
   H2O + (R)-(+)-citronellal + NAD(+) <-> H(+) + H(+) + NADH(2-) + citronellate  (intracellular)
   Genes: ABBFA_000507

8. R08096 (MNXR17835_i), EC 1.2.1.-
   H2O + (S)-(-)-citronellal + NAD(+) <-> H(+) + H(+) + NADH(2-) + citronellate  (intracellular)
   Genes: ABBFA_000507

9. 3-hydroxy-5-methylhex-4-enoyl-CoA:NAD+ oxidoreductase (MNXR17833_i), EC 1.1.1.35
   H(+) + NADH(2-) + 5-methyl-3-oxo-4-hexenoyl-CoA <-> 3-hydroxy-5-methylhex-4-enoyl-CoA + NAD(+)  (intracellular)
   Genes: ABBFA_000607 or ABBFA_003230

10. 3-hydroxy-5-methylhex-4-enoyl-CoA hydro-lyase (MNXR17832_i), EC 4.2.1.-, 4.2.1.17
   H2O + (2E)-5-methylhexa-2,4-dienoyl-CoA <-> 3-hydroxy-5-methylhex-4-enoyl-CoA  (intracellular)
   Genes: ABBFA_000607 or ABBFA_002196 or ABBFA_003230 or ABBFA_003412

11. alcohol dehydrogenase [NAD(P)+] (MNXR61377_i), EC 1.1.1.-
   (R)-(+)-citronellol + NAD(+) <-> H(+) + NADH(2-) + (R)-(+)-citronellal  (intracellular)
   Genes: ABBFA_000507

12. R08084 (MNXR17824_i), EC 1.1.1.183
   H(+) + (R)-(+)-citronellal + NADPH <-> NADP(+) + (R)-(+)-citronellol  (intracellular)
   Genes: ABBFA_000507

13. alcohol dehydrogenase [NAD(P)+] (MNXR61378_i), EC 1.1.1.-
   H(+) + NADH(2-) + (S)-(-)-citronellal <-> NAD(+) + (S)-(-)-citronellol  (intracellular)
   Genes: ABBFA_000507

14. 3-(4-methylpent-3-en-1-yl)-pent-2-enedioyl-CoA hydro-lyase (MNXR7645_i), EC 4.2.1.57
   H2O + 3-(4-methylpent-3-en-1-yl)pent-2-enedioyl-CoA <-> 3-hydroxy-3-(4-methylpent-3-en-1-yl)glutaryl-CoA(5-)  (intracellular)
   Genes: ABBFA_000510

15. 3-hydroxy-3-(4-methylpent-3-en-1-yl)glutaryl-CoA acetate-lyase (7-methyl-3-oxooct-6-enoyl-CoA-forming) (MNXR56735_i), EC 4.1.3.26, 4.1.3.4
   4 H(+) + acetate + 7-methyl-3-oxooct-6-enoyl-CoA OK <-> 4 H(+) + 3-hydroxy-3-(4-methylpent-3-en-1-yl)glutaryl-CoA(5-)  (intracellular)
   Genes: ABBFA_002122 or ABBFA_002172